Lactobacillus rhamnosus strain Lrh47 (Tjmoutinho/Lactobacillus): Atrazine degradation
Organism: Lacticaseibacillus rhamnosus
4 reactions and 2 genes.
The model file names no subsystems; reactions are grouped by the subsystem or pathway that their identifiers have in BiGG, VMH, KEGG or MetaCyc, so a group may be only a fragment of its pathway.

reaction | equation | compartment | EC | gene rule | PMID
rxn04779 | H2O + H+ + Cyromazine ⇌ NH3 + N-Cyclopropylammeline | cytosol | 3.5.4.- | 47715_._280_._peg_._905 | -
rxn04780 | H2O + H+ + N-Cyclopropylammeline ⇌ NH3 + N-Cyclopropylammelide | cytosol | 3.5.4.- | 47715_._280_._peg_._905 | -
rxn04781 | H2O + H+ + N-Cyclopropylammelide ⇌ Cyanuric acid + Cyclopropylamine | cytosol | 3.5.4.- | 47715_._280_._peg_._905 | -
biuret amidohydrolase | H2O + Biuret ⇌ NH3 + Allophanate | cytosol | 3.5.1.84 | 47715_._280_._peg_._107 | -